# Cardiolipin Biosynthesis CL(11:0/17:0/18:0/21:0) (SMP0184912)

Organism: Homo sapiens
Category: Metabolite Pathway / Metabolic

## Summary
Cardiolipin (CL) is an important component of the inner mitochondrial membrane where it constitutes about 20% of the total lipid composition. It is essential for the optimal function of numerous enzymes that are involved in mitochondrial energy metabolism (Wikipedia). Cardiolipin biosynthesis occurs mainly in the mitochondria, but there also exists an alternative synthesis route for CDP-diacylglycerol that takes place in the endoplasmic reticulum. This second route may supplement this pathway. All membrane-localized enzymes are coloured dark green in the image. First, dihydroxyacetone phosphate (or glycerone phosphate) from glycolysis is used by the cytosolic enzyme glycerol-3-phosphate dehydrogenase [NAD(+)] to synthesize sn-glycerol 3-phosphate. Second, the mitochondrial outer membrane enzyme glycerol-3-phosphate acyltransferase esterifies an acyl-group to the sn-1 position of sn-glycerol 3-phosphate to form 1-acyl-sn-glycerol 3-phosphate (lysophosphatidic acid or LPA). Third, the enzyme 1-acyl-sn-glycerol-3-phosphate acyltransferase converts LPA into phosphatidic acid (PA or 1,2-diacyl-sn-glycerol 3-phosphate) by esterifying an acyl-group to the sn-2 position of the glycerol backbone. PA is then transferred to the inner mitochondrial membrane to continue cardiolipin synthesis. Fourth, magnesium-dependent phosphatidate cytidylyltransferase catalyzes the conversion of PA into CDP-diacylglycerol. Fifth, CDP-diacylglycerol--glycerol-3-phosphate 3-phosphatidyltransferase synthesizes phosphatidylglycerophosphate (PGP). Sixth, phosphatidylglycerophosphatase and protein-tyrosine phosphatase dephosphorylates PGP to form phosphatidylglycerol (PG). Last, cardiolipin synthase catalyzes the synthesis of cardiolipin by transferring a phosphatidyl group from a second CDP-diacylglycerol to PG. It requires a divalent metal cation cofactor.

## Proteins
Glycerol-3-phosphate dehydrogenase [NAD(+)], cytoplasmic (GPD1, P21695); 1-Acyl-sn-glycerol-3-phosphate acyltransferase epsilon (AGPAT5, Q9NUQ2); Phosphatidate cytidylyltransferase 2 (CDS2, O95674); CDP-diacylglycerol--glycerol-3-phosphate 3-phosphatidyltransferase, mitochondrial (PGS1, Q32NB8); Phosphatidylglycerophosphatase and protein-tyrosine phosphatase 1 (PTPMT1, Q8WUK0); Glycerol-3-phosphate acyltransferase

## Genes in the diagram
GPAM

## Metabolites
Coenzyme A; Cytidine monophosphate; Cytidine triphosphate; Dihydroxyacetone phosphate; Glycerol 3-phosphate; Heptadecanoyl-CoA; Hydrogen Ion; NAD; NADH; PG(16:0/16:0); Phosphate; Pyrophosphate; Undecanoyl-CoA; Water

## Reactions among these elements
1. Dihydroxyacetone phosphate + NADH => Glycerol 3-phosphate + NAD; catalysed by Glycerol-3-phosphate dehydrogenase [NAD(+)], cytoplasmic (GPD1)

## References
PMID 16678169, PMID 21173190, PMID 22409430, PMID 18238778, PMID 24549054, PMID 7772607, PMID 14702039, PMID 17974005